Other Amino Acid Metabolism in an organism or community that the file does not name
Subsystem of SRR9205684.asm1 (Gibbons-Lab/2021_microbiome_course_data), a genome-scale metabolic model of an organism or community that the file does not name. It holds 3 reactions and 3 genes.
The model file names no subsystems; reactions are grouped by the subsystem or pathway that their identifiers have in BiGG, VMH, KEGG or MetaCyc, so a group may be only a fragment of its pathway.

- Acetamide + H2O => Acetate + Ammonium in the cytosol. Amidase (EC 3.5.1.4), encoded by k141_31_113.
- Choline + NAD+ => Betaine aldehyde + H+ + NADH in the cytosol. Choline dehydrogenase (EC 1.1.1.1), encoded by k141_66_104 or k141_92_96.
- H+ + Ammonium hydroxide <=> H2O + Ammonium in the cytosol. NH4OH dissociation, no gene assigned.

Genes: k141_31_113, k141_66_104, k141_92_96